De Novo Triacylglycerol Biosynthesis TG(10:0/10:0/21:0) (SMP0026756, PW027631)

Organism: Homo sapiens
Category: Metabolite Pathway / Metabolic

Summary
A triglyceride (TG, triacylglycerol, TAG, or triacylglyceride) is an ester derived from glycerol and three fatty acids. Triglycerides are the main constituents of body fat in humans and other animals, as well as vegetable fat. They are also present in the blood to enable the bidirectional transference of adipose fat and blood glucose from the liver, and are a major component of human skin oils. (Wikipedia) De novo biosynthesis of triglycerides is also known as the phosphatidic acid pathway, and it is mainly associated with the liver and adipose tissue. All membrane-localized enzymes are coloured dark green in the image. First, dihydroxyacetone phosphate (or glycerone phosphate) from glycolysis is used by the cytosolic enzyme glycerol-3-phosphate dehydrogenase [NAD(+)] to synthesize sn-glycerol 3-phosphate. Second, the mitochondrial outer membrane enzyme glycerol-3-phosphate acyltransferase esterifies an acyl-group to the sn-1 position of sn-glycerol 3-phosphate to form 1-acyl-sn-glycerol 3-phosphate (lysophosphatidic acid or LPA). The next three steps are localized to the endoplasmic reticulum membrane. The enzyme 1-acyl-sn-glycerol-3-phosphate acyltransferase converts LPA into phosphatidic acid (1,2-diacyl-sn-glycerol 3-phosphate) by esterifying an acyl-group to the sn-2 position of the glycerol backbone. Next, magnesium-dependent phosphatidate phosphatase catalyzes the conversion of phosphatidic acid into diacylglycerol. Last, the enzyme diacylglycerol O-acyltransferase synthesizes triacylglycerol from diacylglycerol and a fatty acyl-CoA.

Reactions
1. NADH + Dihydroxyacetone phosphate + Hydrogen Ion => NAD + Glycerol 3-phosphate; enzyme: Glycerol-3-phosphate dehydrogenase [NAD(+)], cytoplasmic (GPD1)
2. Decanoyl-CoA + Glycerol 3-phosphate => Coenzyme A + LPA(10:0/0:0); enzyme: Glycerol-3-phosphate acyltransferase 1, mitochondrial (GPAM)
3. LPA(10:0/0:0) + Decanoyl-CoA => Coenzyme A + PA(10:0/10:0); enzyme: 1-acyl-sn-glycerol-3-phosphate acyltransferase alpha (AGPAT1)
4. Water + PA(10:0/10:0) => DG(10:0/10:0/0:0) + Phosphate; enzyme: Phosphatidate phosphatase LPIN1 (LPIN1)
5. DG(10:0/10:0/0:0) + Heneicosanoyl-CoA => Coenzyme A + TG(10:0/10:0/21:0); enzyme: Diacylglycerol O-acyltransferase 1 (DGAT1)

Linked pathways
Glycolysis via Dihydroxyacetone phosphate

Proteins
Glycerol-3-phosphate acyltransferase 1, mitochondrial (GPAM, Q9HCL2); Glycerol-3-phosphate dehydrogenase [NAD(+)], cytoplasmic (GPD1, P21695); 1-acyl-sn-glycerol-3-phosphate acyltransferase alpha (AGPAT1, Q99943); Diacylglycerol O-acyltransferase 1 (DGAT1, O75907); Phosphatidate phosphatase LPIN1 (LPIN1, Q14693)

Metabolites
Coenzyme A; DG(10:0/10:0/0:0); Decanoyl-CoA; Dihydroxyacetone phosphate; Glycerol 3-phosphate; Heneicosanoyl-CoA; Hydrogen Ion; LPA(10:0/0:0); NAD; NADH; PA(10:0/10:0); Phosphate; TG(10:0/10:0/21:0); Water

References
PMID 18238778, PMID 21873652, PMID 16214399, PMID 8944226, PMID 24549054, PMID 7772607, PMID 14702039, PMID 17974005